gapseq_com (YunliEricHsieh/IMIC): 5'-deoxyadenosine degradation I
Organism: an organism or community that the file does not name
9 reactions and 5 genes.
The model file names no subsystems; reactions are grouped by the subsystem or pathway that their identifiers have in BiGG, VMH, KEGG or MetaCyc, so a group may be only a fragment of its pathway.

1. S-methyl-5'-thioadenosine:phosphate S-methyl-5-thio-alpha-D-ribosyl-transferase
   5-Methylthioadenosine-c0 + Phosphate-c0 => methylthioribose-1-phosphate-c0 + Adenine-c0  (c 8)
   Genes: HLX50_09600 or HLX50_20965

2. 5-Methylthio-5-deoxy-D-ribose-1-phosphate ketol-isomerase
   methylthioribose-1-phosphate-c0 => methylthioribulose-1-phosphate-c0  (c 8)
   Genes: HLX50_09170

3. 5-Methylthio-5-deoxy-D-ribose-1-phosphate ketol-isomerase
   methylthioribulose-1-phosphate-c0 => methylthioribose-1-phosphate-c0  (c 8)
   Genes: HLX50_00920

4. S-methyl-5'-thioadenosine:phosphate S-methyl-5-thio-alpha-D-ribosyl-transferase
   methylthioribose-1-phosphate-c0 + Adenine-c0 => 5-Methylthioadenosine-c0 + Phosphate-c0  (c 8)
   Genes: HLX50_08055

5. 5-deoxyadenosine phosphorylase
   5'-Deoxyadenosine-c0 + Phosphate-c0 => Adenine-c0 + 5-Deoxyribose-1-phosphate-c0  (c 8)

6. S-methyl-5-thioribose-1-phosphate isomerase
   5-Deoxyribose-1-phosphate-c0 => 5-deoxy-D-ribulose-1-phosphate-c0  (c 8)

7. 5-deoxyribulose-1-phosphate aldolase
   5-deoxy-D-ribulose-1-phosphate-c0 => Acetaldehyde-c0 + Glycerone-phosphate-c0  (c 8)

8. 5-deoxyribulose-1-phosphate aldolase
   Acetaldehyde-c0 + Glycerone-phosphate-c0 => 5-deoxy-D-ribulose-1-phosphate-c0  (c 8)

9. S-methyl-5-thioribose-1-phosphate isomerase
   5-deoxy-D-ribulose-1-phosphate-c0 => 5-Deoxyribose-1-phosphate-c0  (c 8)

Genes: HLX50_09600, HLX50_20965, HLX50_09170, HLX50_08055, HLX50_00920